A KEGG organism pathway
Organism: Methanobacterium sp. ERen5 (Prokaryotes > Archaea > Methanobacteriota > Methanobacterium)
Projected from a reference pathway through KEGG orthologs, so not all of it need apply to this organism.

Reaction sequence 1 (genes listed for only part of it):
1) Glycine + NAD+ => ADP-5-ethyl-4-methylthiazole-2-carboxylate. NAD+ + Glycine + Hydrogen sulfide <=> Nicotinamide + ADP-5-ethyl-4-methylthiazole-2-carboxylate + 3 H2O (R12026, EC 2.4.2.59). Catalysed by sulfide-dependent adenosine diphosphate thiazole synthase: NKF70_04100, NKF70_14305.
2) ADP-5-ethyl-4-methylthiazole-2-carboxylate => 2-(2-Carboxy-4-methylthiazol-5-yl)ethyl phosphate. Reaction R10711. No gene is listed for this step.
3) New starting compound: Aminoimidazole ribotide => 4-Amino-2-methyl-5-(phosphooxymethyl)pyrimidine. Aminoimidazole ribotide + S-Adenosyl-L-methionine <=> 4-Amino-2-methyl-5-(phosphooxymethyl)pyrimidine + 5'-Deoxyadenosine + L-Methionine + Formate + CO (R03472, EC 4.1.99.17). Catalysed by phosphomethylpyrimidine synthase: thiC (NKF70_07245).
4) 4-Amino-2-methyl-5-(phosphooxymethyl)pyrimidine => 4-Amino-5-hydroxymethyl-2-methylpyrimidine diphosphate. ATP + 4-Amino-2-methyl-5-(phosphooxymethyl)pyrimidine <=> ADP + 4-Amino-5-hydroxymethyl-2-methylpyrimidine diphosphate (R04509, EC 2.7.4.7). Catalysed by hydroxymethylpyrimidine/phosphomethylpyrimidine kinase: thiD (NKF70_01365).
5) 4-Amino-5-hydroxymethyl-2-methylpyrimidine diphosphate + 2-(2-Carboxy-4-methylthiazol-5-yl)ethyl phosphate => Thiamin monophosphate. 4-Amino-5-hydroxymethyl-2-methylpyrimidine diphosphate + 2-(2-Carboxy-4-methylthiazol-5-yl)ethyl phosphate <=> Thiamin monophosphate + Diphosphate + CO2 (R10712, EC 2.5.1.3). Catalysed by thiamine-phosphate diphosphorylase: NKF70_10390.
6) Thiamin monophosphate => Thiamin diphosphate. ATP + Thiamin monophosphate <=> ADP + Thiamin diphosphate (R00617, EC 2.7.4.16). Catalysed by thiamine-monophosphate kinase: thiL (NKF70_06160).

Further reactions:
4-Amino-5-hydroxymethyl-2-methylpyrimidine => 4-Amino-2-methyl-5-(phosphooxymethyl)pyrimidine. ATP + 4-Amino-5-hydroxymethyl-2-methylpyrimidine <=> ADP + 4-Amino-2-methyl-5-(phosphooxymethyl)pyrimidine (R03471, EC 2.7.1.49). Catalysed by hydroxymethylpyrimidine/phosphomethylpyrimidine kinase: thiD.
4-Amino-5-hydroxymethyl-2-methylpyrimidine diphosphate + 4-Methyl-5-(2-phosphooxyethyl)thiazole => Thiamin monophosphate. 4-Amino-5-hydroxymethyl-2-methylpyrimidine diphosphate + 4-Methyl-5-(2-phosphooxyethyl)thiazole <=> Diphosphate + Thiamin monophosphate (R03223, EC 2.5.1.3). Catalysed by thiamine-phosphate diphosphorylase: NKF70_10390.
Thiamin diphosphate => Thiamin triphosphate. Thiamin diphosphate + ADP <=> Thiamin triphosphate + AMP (R11319, EC 2.7.4.3). Catalysed by adenylate kinase: NKF70_02610, NKF70_09895.
[Enzyme]-cysteine + L-Cysteine => [Enzyme]-S-sulfanylcysteine. [Enzyme]-cysteine + L-Cysteine <=> [Enzyme]-S-sulfanylcysteine + L-Alanine (R07460, EC 2.8.1.7). Catalysed by cysteine desulfurase: NKF70_10935, nifS (NKF70_14615).

Name of this pathway: Thiamine metabolism - Methanobacterium sp. ERen5
KEGG pathway meer00730
Class: Metabolism > Metabolism of cofactors and vitamins

Modules complete in this genome:
Thiamine biosynthesis, archaea, AIR (+ NAD+) => TMP/TPP (M00896)
